One subsystem of Lactobacillus casei M36 (Tjmoutinho/Lactobacillus), a genome-scale metabolic model of Lacticaseibacillus casei M36: 5 reactions and 6 genes.
The model file names no subsystems; reactions are grouped by the subsystem or pathway that their identifiers have in BiGG, VMH, KEGG or MetaCyc, so a group may be only a fragment of its pathway.

1. dTDPglucose 4,6-hydro-lyase, EC 4.2.1.46
   dTDPglucose => H2O + dTDP-4-oxo-6-deoxy-D-glucose  (cytosol)
   Genes: 1051657_._3_._peg_._1303 or 1051657_._3_._peg_._2299

2. 1D-myo-Inositol 3-phosphate phosphohydrolase, EC 3.1.3.25
   H2O + Inositol 3-phosphate => Phosphate + L-Inositol  (cytosol)
   Genes: 1051657_._3_._peg_._1596

3. myo-Inositol:NAD+ 2-oxidoreductase, EC 1.1.1.18
   NAD + L-Inositol <=> NADH + H+ + 2-Inosose  (cytosol)
   Genes: 1051657_._3_._peg_._257

4. ATP:streptomycin 6-phosphotransferase, EC 2.7.1.72
   ATP + Streptomycin <=> ADP + Streptomycin 6-phosphate  (cytosol)
   Genes: 1051657_._3_._peg_._1473

5. ATP:D-glucose 6-phosphotransferase, EC 2.7.1.1, 2.7.1.2
   ATP + D-Glucose <=> ADP + H+ + D-glucose-6-phosphate  (cytosol)
   Genes: 1051657_._3_._peg_._1968

Subsystem: Streptomycin biosynthesis